L-arginine biosynthesis II (acetyl cycle) in an organism or community that the file does not name
Subsystem of BA (cumbof/muODE), a genome-scale metabolic model of an organism or community that the file does not name. It holds 10 reactions and 9 genes.

reaction | equation | compartment | EC | gene rule | PMID
rxn00414_c0: hydrogen-carbonate:L-glutamine amido-ligase (ADP-forming, carbamate-phosphorylating) | H2O + 2 ATP + L-Glutamine + H2CO3 -> Phosphate + 2 H+ + 2 ADP + L-Glutamate + Carbamoylphosphate | cytosol | 6.3.5.5 | AP009256_1_555 and AP009256_1_556 | -
rxn00192_c0: Acetyl-CoA:L-glutamate N-acetyltransferase | L-Glutamate + Acetyl-CoA -> H+ + CoA + N-Acetyl-L-glutamate | cytosol | 2.3.1.1 | AP009256_1_955 or AP009256_1_961 | -
rxn01917_c0: ATP:N-acetyl-L-glutamate 5-phosphotransferase | ATP + N-Acetyl-L-glutamate <-> ADP + n-acetylglutamyl-phosphate | cytosol | 2.7.2.8 | AP009256_1_960 | -
rxn02465_c0: N-acetyl-L-glutamate-5-semialdehyde:NADP+ 5-oxidoreductase (phosphrylating) | Phosphate + NADP + 2-Acetamido-5-oxopentanoate <-> H+ + NADPH + n-acetylglutamyl-phosphate | cytosol | 1.2.1.38 | AP009256_1_962 | -
rxn01636_c0: N2-Acetyl-L-ornithine:L-glutamate N-acetyltransferase | L-Glutamate + N-Acetylornithine -> N-Acetyl-L-glutamate + Ornithine | cytosol | 2.3.1.35 | AP009256_1_961 | -
rxn01019_c0: Carbamoyl-phosphate:L-ornithine carbamoyltransferase | Carbamoylphosphate + Ornithine -> Phosphate + H+ + Citrulline | cytosol | 2.1.3.3 | AP009256_1_958 | -
rxn01434_c0: L-Citrulline:L-aspartate ligase (AMP-forming) | ATP + L-Aspartate + Citrulline -> PPi + 2 H+ + AMP + L-Argininosuccinate | cytosol | 6.3.4.5 | AP009256_1_956 | -
rxn00802_c0: 2-(Nomega-L-arginino)succinate arginine-lyase (fumarate-forming) | L-Argininosuccinate <-> Fumarate + L-Arginine | cytosol | 4.3.2.1 | AP009256_1_955 | -
rxn01637_c0: N2-Acetyl-L-ornithine:2-oxoglutarate aminotransferase | 2-Oxoglutarate + N-Acetylornithine <-> L-Glutamate + 2-Acetamido-5-oxopentanoate | cytosol | 2.6.1.11 | AP009256_1_959 | -
rxn07456_c0: rxn07456 | 2 ATP + NH3 + H2CO3 -> Phosphate + 2 H+ + 2 ADP + Carbamoylphosphate | cytosol | 6.3.5.5 | AP009256_1_555 and AP009256_1_556 | -

Genes: AP009256_1_955, AP009256_1_961, AP009256_1_555, AP009256_1_556, AP009256_1_958, AP009256_1_956, AP009256_1_959, AP009256_1_960, AP009256_1_962